Membrane bioenergetics in Bacillus thuringiensis serovar konkukian str 97 27
Subsystem of EMBL GEMs Bacillus thuringiensis serovar konkukian str 97 27, a genome-scale metabolic model of Bacillus thuringiensis serovar konkukian str 97 27. It holds 5 reactions and 15 genes.
The model file names no subsystems; reactions are grouped by the subsystem or pathway that their identifiers have in BiGG, VMH, KEGG or MetaCyc, so a group may be only a fragment of its pathway.

1. FMN reductase  NADPH dependent
   FMN + H+ + NADPH → NADP+ + Flavin mononucleotide reduced  (cytosol)
   Genes: YP_035832.1

2. Menaquinol oxidase  71 protons
   2 H+ [cytosol] + 0.5 O2 [cytosol] + Menaquinol 7 [cytosol] → H2O [cytosol] + 2 H+ [extracellular space] + Menaquinone 7 [cytosol]
   Genes: (YP_036109.1 and YP_036110.1) or (YP_039214.1 and YP_039215.1)

3. NADH dehydrogenase  Menaquinone 7  no proton
   H+ + NADH + Menaquinone 7 → NAD+ + Menaquinol 7  (cytosol)
   Genes: YP_038949.1 or YP_038960.1 or YP_039085.1

4. Menauinol oxidase  72 protons
   4 H+ [cytosol] + 0.5 O2 [cytosol] + Menaquinol 7 [cytosol] → H2O [cytosol] + 4 H+ [extracellular space] + Menaquinone 7 [cytosol]
   Genes: YP_034956.1 and YP_034957.1 and YP_034958.1 and YP_034959.1

5. Nitrate reductase
   2 H+ [cytosol] + Nitrate [cytosol] + Menaquinol 7 [cytosol] → H2O [cytosol] + Nitrite [cytosol] + 2 H+ [extracellular space] + Menaquinone 7 [cytosol]
   Genes: YP_036283.1 and YP_036284.1 and YP_036285.1